A KEGG organism pathway
Organism: Rhodococcus sp. p52 (Prokaryotes > Bacteria > Actinomycetota > Rhodococcus)
Projected from a reference pathway through KEGG orthologs, so not all of it need apply to this organism.
Only part of this genome's gene assignments is listed here. (part 5 of 9)

Reaction sequence 67 (genes listed for only part of it):
14) Propanal <=> Propanoyl-CoA. Reaction R09097.

Reaction sequence 68 (genes listed for only part of it):
1) L-Leucine <=> 4-Methyl-2-oxopentanoate. L-Leucine + 2-Oxoglutarate <=> 4-Methyl-2-oxopentanoate + L-Glutamate (R01090, EC 2.6.1.42). Catalysed by branched-chain amino acid aminotransferase: IM25_20045.
2) 4-Methyl-2-oxopentanoate + Enzyme N6-(lipoyl)lysine => [Dihydrolipoyllysine-residue (2-methylpropanoyl)transferase] S-(3-methylbutanoyl)dihydrolipoyllysine. 4-Methyl-2-oxopentanoate + Thiamin diphosphate <=> 3-Methyl-1-hydroxybutyl-ThPP + CO2 (R07601, EC 1.2.4.4). Catalysed by 2-oxoisovalerate dehydrogenase E1 component subunit alpha: IM25_13700; 2-oxoisovalerate dehydrogenase E1 component subunit beta: IM25_13695; 2-oxoisovalerate dehydrogenase E1 component: IM25_03155. Then: 3-Methyl-1-hydroxybutyl-ThPP + Enzyme N6-(lipoyl)lysine <=> [Dihydrolipoyllysine-residue (2-methylpropanoyl)transferase] S-(3-methylbutanoyl)dihydrolipoyllysine + Thiamin diphosphate (R07602, EC 1.2.4.4). Catalysed by 2-oxoisovalerate dehydrogenase E1 component subunit alpha: IM25_13700; 2-oxoisovalerate dehydrogenase E1 component subunit beta: IM25_13695; 2-oxoisovalerate dehydrogenase E1 component: IM25_03155.
3) [Dihydrolipoyllysine-residue (2-methylpropanoyl)transferase] S-(3-methylbutanoyl)dihydrolipoyllysine <=> 3-Methylbutanoyl-CoA + Enzyme N6-(dihydrolipoyl)lysine. 3-Methylbutanoyl-CoA + Enzyme N6-(dihydrolipoyl)lysine <=> CoA + [Dihydrolipoyllysine-residue (2-methylpropanoyl)transferase] S-(3-methylbutanoyl)dihydrolipoyllysine (R04097, EC 2.3.1.168). Catalysed by 2-oxoisovalerate dehydrogenase E2 component (dihydrolipoyl transacylase): IM25_13690.
4) Enzyme N6-(dihydrolipoyl)lysine <=> Enzyme N6-(lipoyl)lysine. Reaction R07618 (IM25_01670), as in step 6 of reaction sequence 3.
5) From the product of step 3: 3-Methylbutanoyl-CoA <=> 3-Methylcrotonyl-CoA. 3-Methylbutanoyl-CoA + FAD <=> 3-Methylcrotonyl-CoA + FADH2 (R04095, EC 1.3.8.7). Catalysed by acyl-CoA dehydrogenase: IM25_00795, IM25_03585, IM25_03605, IM25_04025, IM25_04530, IM25_04785, IM25_05225, IM25_05970, IM25_07270, IM25_10125, IM25_21590.
6) 3-Methylcrotonyl-CoA <=> 3-Methylglutaconyl-CoA. ATP + 3-Methylcrotonyl-CoA + HCO3- <=> ADP + Orthophosphate + 3-Methylglutaconyl-CoA (R04138, EC 6.4.1.4). Catalysed by 3-methylcrotonyl-CoA carboxylase alpha subunit: IM25_05615; 3-methylcrotonyl-CoA carboxylase beta subunit: IM25_05620.
7) 3-Methylglutaconyl-CoA <=> (S)-3-Hydroxy-3-methylglutaryl-CoA. Reaction R02085.
8) (S)-3-Hydroxy-3-methylglutaryl-CoA <=> Acetoacetate. (S)-3-Hydroxy-3-methylglutaryl-CoA <=> Acetyl-CoA + Acetoacetate (R01360, EC 4.1.3.4). Catalysed by hydroxymethylglutaryl-CoA lyase: IM25_12690.

Reaction sequence 69 (genes listed for only part of it):
1) Chorismate <=> Isochorismate (R01717, EC 5.4.4.2). Catalysed by isochorismate synthase: IM25_03215, IM25_09510.
2) Isochorismate <=> 2-Succinyl-5-enolpyruvyl-6-hydroxy-3-cyclohexene-1-carboxylate. Isochorismate + 2-Oxoglutarate <=> 2-Succinyl-5-enolpyruvyl-6-hydroxy-3-cyclohexene-1-carboxylate + CO2 (R08165, EC 2.2.1.9). Catalysed by 2-succinyl-5-enolpyruvyl-6-hydroxy-3-cyclohexene-1-carboxylate synthase: IM25_01015.
3) 2-Succinyl-5-enolpyruvyl-6-hydroxy-3-cyclohexene-1-carboxylate <=> (1R,6R)-6-Hydroxy-2-succinylcyclohexa-2,4-diene-1-carboxylate. Reaction R08166.
4) (1R,6R)-6-Hydroxy-2-succinylcyclohexa-2,4-diene-1-carboxylate <=> 2-Succinylbenzoate. 2-Succinylbenzoate + H2O <=> (1R,6R)-6-Hydroxy-2-succinylcyclohexa-2,4-diene-1-carboxylate (R04031, EC 4.2.1.113). Catalysed by o-succinylbenzoate synthase: IM25_01035.
5) 2-Succinylbenzoate <=> 2-Succinylbenzoyl-CoA. ATP + 2-Succinylbenzoate + CoA <=> AMP + Diphosphate + 2-Succinylbenzoyl-CoA (R04030, EC 6.2.1.26). Catalysed by o-succinylbenzoate---CoA ligase: IM25_01080.
6) 2-Succinylbenzoyl-CoA <=> 1,4-Dihydroxy-2-naphthoyl-CoA. 2-Succinylbenzoyl-CoA <=> 1,4-Dihydroxy-2-naphthoyl-CoA + H2O (R07263, EC 4.1.3.36). Catalysed by naphthoate synthase: IM25_01045.
7) 1,4-Dihydroxy-2-naphthoyl-CoA <=> 1,4-Dihydroxy-2-naphthoate. 1,4-Dihydroxy-2-naphthoyl-CoA + H2O <=> 1,4-Dihydroxy-2-naphthoate + CoA (R07262, EC 3.1.2.28). Catalysed by 1,4-dihydroxy-2-naphthoyl-CoA hydrolase: IM25_18570.
8) 1,4-Dihydroxy-2-naphthoate + all-trans-Polyprenyl diphosphate <=> Demethylmenaquinol. all-trans-Polyprenyl diphosphate + 1,4-Dihydroxy-2-naphthoate <=> Demethylmenaquinol + Diphosphate + CO2 (R10757, EC 2.5.1.74). Catalysed by 1,4-dihydroxy-2-naphthoate polyprenyltransferase: IM25_01085.
9) Demethylmenaquinol <=> Menaquinol. Demethylmenaquinol + S-Adenosyl-L-methionine <=> Menaquinol + S-Adenosyl-L-homocysteine (R09736, EC 2.1.1.163). Catalysed by demethylmenaquinone methyltransferase / 2-methoxy-6-polyprenyl-1,4-benzoquinol methylase: IM25_01000.

Reaction sequence 70:
1) Chorismate <=> Anthranilate. Chorismate + Ammonia <=> Anthranilate + Pyruvate + H2O (R00985, EC 4.1.3.27). Catalysed by anthranilate synthase component I: IM25_19370. Alternatively: Chorismate + L-Glutamine <=> Anthranilate + Pyruvate + L-Glutamate (R00986, EC 4.1.3.27). Catalysed by anthranilate synthase component I: IM25_19370.
2) Anthranilate <=> N-(5-Phospho-D-ribosyl)anthranilate. N-(5-Phospho-D-ribosyl)anthranilate + Diphosphate <=> Anthranilate + 5-Phospho-alpha-D-ribose 1-diphosphate (R01073, EC 2.4.2.18). Catalysed by anthranilate phosphoribosyltransferase: IM25_19965.
3) N-(5-Phospho-D-ribosyl)anthranilate <=> 1-(2-Carboxyphenylamino)-1-deoxy-D-ribulose 5-phosphate (R03509, EC 5.3.1.24). Catalysed by phosphoribosylanthranilate isomerase: IM25_05830; phosphoribosyl isomerase A: IM25_19410.
4) 1-(2-Carboxyphenylamino)-1-deoxy-D-ribulose 5-phosphate <=> Indoleglycerol phosphate. 1-(2-Carboxyphenylamino)-1-deoxy-D-ribulose 5-phosphate <=> Indoleglycerol phosphate + CO2 + H2O (R03508, EC 4.1.1.48). Catalysed by indole-3-glycerol phosphate synthase: IM25_19360.
5) Indoleglycerol phosphate <=> L-Tryptophan. L-Serine + Indoleglycerol phosphate <=> L-Tryptophan + D-Glyceraldehyde 3-phosphate + H2O (R02722, EC 4.2.1.20). Catalysed by tryptophan synthase alpha chain: IM25_19350; tryptophan synthase beta chain: IM25_19355; tryptophan synthase beta chain: IM25_12610.

Reaction sequence 71 (genes listed for only part of it):
1) GTP <=> 2,5-Diamino-6-(5-phospho-D-ribosylamino)pyrimidin-4(3H)-one. GTP + 4 H2O <=> Formate + 2,5-Diamino-6-(5-phospho-D-ribosylamino)pyrimidin-4(3H)-one + 2 Orthophosphate (R00425, EC 3.5.4.25). Catalysed by 3,4-dihydroxy 2-butanone 4-phosphate synthase / GTP cyclohydrolase II: IM25_13405, IM25_16480.
2) 2,5-Diamino-6-(5-phospho-D-ribosylamino)pyrimidin-4(3H)-one <=> 5-Amino-6-(5'-phosphoribosylamino)uracil. Reaction R03459.
3) 5-Amino-6-(5'-phosphoribosylamino)uracil <=> 5-Amino-6-(5'-phospho-D-ribitylamino)uracil. Reaction R03458.
4) 5-Amino-6-(5'-phospho-D-ribitylamino)uracil <=> 5-Amino-6-(1-D-ribitylamino)uracil. Reaction R07280.
5) New starting compound: D-Ribulose 5-phosphate <=> L-3,4-Dihydroxybutan-2-one 4-phosphate. D-Ribulose 5-phosphate <=> L-3,4-Dihydroxybutan-2-one 4-phosphate + Formate (R07281, EC 4.1.99.12). Catalysed by 3,4-dihydroxy 2-butanone 4-phosphate synthase / GTP cyclohydrolase II: IM25_13405, IM25_16480.
6) 5-Amino-6-(1-D-ribitylamino)uracil + L-3,4-Dihydroxybutan-2-one 4-phosphate <=> 6,7-Dimethyl-8-(D-ribityl)lumazine. 5-Amino-6-(1-D-ribitylamino)uracil + L-3,4-Dihydroxybutan-2-one 4-phosphate <=> 6,7-Dimethyl-8-(D-ribityl)lumazine + 2 H2O + Orthophosphate (R04457, EC 2.5.1.78). Catalysed by 6,7-dimethyl-8-ribityllumazine synthase: IM25_16485, IM25_17885.
7) 6,7-Dimethyl-8-(D-ribityl)lumazine <=> Riboflavin. 2 6,7-Dimethyl-8-(D-ribityl)lumazine <=> Riboflavin + 5-Amino-6-(1-D-ribitylamino)uracil (R00066, EC 2.5.1.9). Catalysed by riboflavin synthase: IM25_16475.
8) Riboflavin <=> FMN. ATP + Riboflavin <=> ADP + FMN (R00549, EC 2.7.1.26). Catalysed by riboflavin kinase / FMN adenylyltransferase: IM25_15400.
9) FMN <=> FAD. ATP + FMN <=> Diphosphate + FAD (R00161, EC 2.7.7.2). Catalysed by riboflavin kinase / FMN adenylyltransferase: IM25_15400.

Reaction sequence 72:
1) L-Glutamine <=> Carbamoyl phosphate. 2 ATP + L-Glutamine + HCO3- + H2O <=> 2 ADP + Orthophosphate + L-Glutamate + Carbamoyl phosphate (R00575, EC 6.3.5.5). Catalysed by carbamoyl-phosphate synthase large subunit: IM25_16370; carbamoyl-phosphate synthase small subunit: IM25_16365.
2) Carbamoyl phosphate <=> N-Carbamoyl-L-aspartate. Carbamoyl phosphate + L-Aspartate <=> Orthophosphate + N-Carbamoyl-L-aspartate (R01397, EC 2.1.3.2). Catalysed by aspartate carbamoyltransferase catalytic subunit: IM25_16350.
3) N-Carbamoyl-L-aspartate <=> (S)-Dihydroorotate. (S)-Dihydroorotate + H2O <=> N-Carbamoyl-L-aspartate (R01993, EC 3.5.2.3). Catalysed by dihydroorotase: pyrC (IM25_16355).
4) (S)-Dihydroorotate <=> Orotate. (S)-Dihydroorotate + Quinone <=> Orotate + Hydroquinone (R01868, EC 1.3.5.2). Catalysed by dihydroorotate dehydrogenase: IM25_16875.
5) Orotate + 5-Phospho-alpha-D-ribose 1-diphosphate <=> Orotidine 5'-phosphate. Orotidine 5'-phosphate + Diphosphate <=> Orotate + 5-Phospho-alpha-D-ribose 1-diphosphate (R01870, EC 2.4.2.10). Catalysed by orotate phosphoribosyltransferase: IM25_02390.
6) Orotidine 5'-phosphate <=> UMP. Orotidine 5'-phosphate <=> UMP + CO2 (R00965, EC 4.1.1.23). Catalysed by orotidine-5'-phosphate decarboxylase: IM25_16375.

Reaction sequence 73 (genes listed for only part of it):
1) Acetyl-CoA + Oxaloacetate <=> Citrate. Reaction R00351 (IM25_10435, IM25_10470), as in step 1 of reaction sequence 3.
2) Citrate <=> cis-Aconitate. Reaction R01325 (acnA, IM25_16685), as in step 2 of reaction sequence 3.
3) cis-Aconitate <=> Isocitrate. Reaction R01900 (acnA, IM25_16685), as in step 2 of reaction sequence 3.
4) Isocitrate <=> Glyoxylate. Isocitrate <=> Succinate + Glyoxylate (R00479, EC 4.1.3.1). Catalysed by isocitrate/methylisocitrate lyase: IM25_01580.
5) Acetyl-CoA + Glyoxylate <=> (S)-Malate. (S)-Malate + CoA <=> Acetyl-CoA + H2O + Glyoxylate (R00472, EC 2.3.3.9). Catalysed by malate synthase: IM25_18645. Alternatively: L-Malyl-CoA <=> Acetyl-CoA + Glyoxylate (R00473). Then: L-Malyl-CoA + H2O <=> (S)-Malate + CoA (R10612, EC 3.1.2.30). Catalysed by (3S)-malyl-CoA thioesterase: IM25_03505.
6) (S)-Malate <=> Oxaloacetate. Reaction R00342.

Reaction sequence 74:
1) 5-Amino-6-(1-D-ribitylamino)uracil <=> 5-Amino-5-(4-hydroxybenzyl)-6-(D-ribitylimino)-5,6-dihydrouracil. 5-Amino-6-(1-D-ribitylamino)uracil + L-Tyrosine + S-Adenosyl-L-methionine <=> 5-Amino-5-(4-hydroxybenzyl)-6-(D-ribitylimino)-5,6-dihydrouracil + Iminoglycine + L-Methionine + 5'-Deoxyadenosine (R12161, EC 2.5.1.147). Catalysed by FO synthase: fbiC (IM25_12240).
2) 5-Amino-5-(4-hydroxybenzyl)-6-(D-ribitylimino)-5,6-dihydrouracil <=> 7,8-Didemethyl-8-hydroxy-5-deazariboflavin. 5-Amino-5-(4-hydroxybenzyl)-6-(D-ribitylimino)-5,6-dihydrouracil + S-Adenosyl-L-methionine <=> 7,8-Didemethyl-8-hydroxy-5-deazariboflavin + Ammonia + L-Methionine + 5'-Deoxyadenosine (R12162, EC 4.3.1.32). Catalysed by FO synthase: fbiC.
3) New starting compound: (2S)-2-Phospholactate <=> (2S)-Lactyl-2-diphospho-5'-guanosine. (2S)-2-Phospholactate + GTP <=> (2S)-Lactyl-2-diphospho-5'-guanosine + Diphosphate (R09397, EC 2.7.7.68). Catalysed by 2-phospho-L-lactate/phosphoenolpyruvate guanylyltransferase: IM25_20660.
4) (2S)-Lactyl-2-diphospho-5'-guanosine + 7,8-Didemethyl-8-hydroxy-5-deazariboflavin <=> Coenzyme F420-0. 7,8-Didemethyl-8-hydroxy-5-deazariboflavin + (2S)-Lactyl-2-diphospho-5'-guanosine <=> Coenzyme F420-0 + GMP (R09398, EC 2.7.8.28). Catalysed by LPPG:FO 2-phospho-L-lactate transferase: IM25_21970.
5) Coenzyme F420-0 <=> Coenzyme F420-1. Coenzyme F420-0 + GTP + L-Glutamate <=> Coenzyme F420-1 + GDP + Orthophosphate (R09399, EC 6.3.2.31). Catalysed by dehydro coenzyme F420 reductase / coenzyme F420-0:L-glutamate ligase / coenzyme F420-1:gamma-L-glutamate ligase: IM25_21975.
6) Coenzyme F420-1 <=> Coenzyme F420. Coenzyme F420-1 + GTP + L-Glutamate <=> Coenzyme F420 + GDP + Orthophosphate (R09400, EC 6.3.2.34). Catalysed by dehydro coenzyme F420 reductase / coenzyme F420-0:L-glutamate ligase / coenzyme F420-1:gamma-L-glutamate ligase: IM25_21975.

Reaction sequence 75 (genes listed for only part of it):
1) Sulfur-carrier protein <=> Adenylyl-[sulfur-carrier protein]. Reaction R07459.
2) Adenylyl-[sulfur-carrier protein] <=> Thiocarboxy-[sulfur-carrier protein]. Reaction R07461.
3) New starting compound: Glycine <=> Iminoglycine. Glycine + Oxygen <=> Iminoglycine + Hydrogen peroxide (R07463, EC 1.4.3.19). Catalysed by glycine oxidase: IM25_01955.
4) 1-Deoxy-D-xylulose 5-phosphate + Iminoglycine + Thiocarboxy-[sulfur-carrier protein] <=> 2-[(2R,5Z)-2-Carboxy-4-methylthiazol-5(2H)-ylidene]ethyl phosphate. 1-Deoxy-D-xylulose 5-phosphate + Iminoglycine + Thiocarboxy-[sulfur-carrier protein] <=> 2-[(2R,5Z)-2-Carboxy-4-methylthiazol-5(2H)-ylidene]ethyl phosphate + Sulfur-carrier protein + 2 H2O (R10247, EC 2.8.1.10). Catalysed by thiazole synthase: thiG (IM25_01945).
5) 2-[(2R,5Z)-2-Carboxy-4-methylthiazol-5(2H)-ylidene]ethyl phosphate <=> 2-(2-Carboxy-4-methylthiazol-5-yl)ethyl phosphate. Reaction R09977.
6) New starting compound: Aminoimidazole ribotide <=> 4-Amino-2-methyl-5-(phosphooxymethyl)pyrimidine. Aminoimidazole ribotide + S-Adenosyl-L-methionine <=> 4-Amino-2-methyl-5-(phosphooxymethyl)pyrimidine + 5'-Deoxyadenosine + L-Methionine + Formate + CO (R03472, EC 4.1.99.17). Catalysed by phosphomethylpyrimidine synthase: IM25_04405.
7) 4-Amino-2-methyl-5-(phosphooxymethyl)pyrimidine <=> 4-Amino-5-hydroxymethyl-2-methylpyrimidine diphosphate. Reaction R04509 (IM25_01920), as in step 3 of reaction sequence 47.
8) 4-Amino-5-hydroxymethyl-2-methylpyrimidine diphosphate + 2-(2-Carboxy-4-methylthiazol-5-yl)ethyl phosphate <=> Thiamin monophosphate. 4-Amino-5-hydroxymethyl-2-methylpyrimidine diphosphate + 2-(2-Carboxy-4-methylthiazol-5-yl)ethyl phosphate <=> Thiamin monophosphate + Diphosphate + CO2 (R10712, EC 2.5.1.3). Catalysed by thiamine-phosphate pyrophosphorylase: IM25_01960.
9) Thiamin monophosphate <=> Thiamin diphosphate. ATP + Thiamin monophosphate <=> ADP + Thiamin diphosphate (R00617, EC 2.7.4.16). Catalysed by thiamine-monophosphate kinase: IM25_14820.

Reaction sequence 76 (genes listed for only part of it):
1) trans-Cinnamate <=> cis-3-(3-Carboxyethenyl)-3,5-cyclohexadiene-1,2-diol. trans-Cinnamate + Oxygen + NADH + H+ <=> cis-3-(3-Carboxyethenyl)-3,5-cyclohexadiene-1,2-diol + NAD+ (R06783, EC 1.14.12.19). Catalysed by 3-phenylpropionate/trans-cinnamate dioxygenase ferredoxin reductase component: IM25_07970, IM25_14480, IM25_23285, IM25_24470; 3-phenylpropionate/trans-cinnamate dioxygenase subunit alpha: IM25_24455; 3-phenylpropionate/trans-cinnamate dioxygenase ferredoxin component: IM25_24465.
2) cis-3-(3-Carboxyethenyl)-3,5-cyclohexadiene-1,2-diol <=> trans-2,3-Dihydroxycinnamate. Reaction R06785.
3) From the substrate of step 1: trans-Cinnamate <=> trans-3-Hydroxycinnamate. Reaction R06781.
4) trans-3-Hydroxycinnamate <=> trans-2,3-Dihydroxycinnamate. Reaction R06787.
5) trans-2,3-Dihydroxycinnamate <=> 2-Hydroxy-6-ketononatrienedioate. Reaction R06788.
6) 2-Hydroxy-6-ketononatrienedioate <=> 2-Hydroxy-2,4-pentadienoate. 2-Hydroxy-6-ketononatrienedioate + H2O <=> 2-Hydroxy-2,4-pentadienoate + Fumarate (R06789, EC 3.7.1.14). Catalysed by 2-hydroxy-6-oxonona-2,4-dienedioate hydrolase: IM25_23230, IM25_24420, IM25_24490.
7) 2-Hydroxy-2,4-pentadienoate <=> 4-Hydroxy-2-oxopentanoate. Reaction R02601 (IM25_04205, IM25_05570, IM25_23195), as in step 5 of reaction sequence 67.
8) 4-Hydroxy-2-oxopentanoate <=> Acetaldehyde. Reaction R00750 (IM25_04130, IM25_05560), as in step 6 of reaction sequence 67.
9) Acetaldehyde <=> Acetyl-CoA. Reaction R00228 (IM25_04125, IM25_05565), as in step 7 of reaction sequence 67.

Reaction sequence 77 (genes listed for only part of it):
1) D-Glucose 1-phosphate <=> ADP-glucose. Reaction R00948 (IM25_12340), as in step 3 of reaction sequence 45.
2) ADP-glucose <=> Amylose. Reaction R02421.
3) Amylose <=> Starch. Reaction R02110 (IM25_14055, IM25_20915), as in step 5 of reaction sequence 45.
4) Starch <=> Maltodextrin. Starch + n H2O <=> (n+1) Maltodextrin (R11261, EC 3.2.1.68). Catalysed by isoamylase: IM25_19620, IM25_20970.
5) Maltodextrin <=> 1-alpha-D-[(1->4)-alpha-D-Glucosyl](n-1)-alpha-D-glucopyranoside (R01824, EC 5.4.99.15). Catalysed by (1->4)-alpha-D-glucan 1-alpha-D-glucosylmutase: IM25_19625.
6) 1-alpha-D-[(1->4)-alpha-D-Glucosyl](n-1)-alpha-D-glucopyranoside <=> alpha,alpha-Trehalose. 1-alpha-D-[(1->4)-alpha-D-Glucosyl](n-1)-alpha-D-glucopyranoside + H2O <=> alpha,alpha-Trehalose + Maltodextrin (R11256, EC 3.2.1.141). Catalysed by maltooligosyltrehalose trehalohydrolase: IM25_19660.

Reaction sequence 78 (genes listed for only part of it):
1) Oxaloacetate + Propanoyl-CoA <=> 2-Methylcitrate. Reaction R00931.
2) 2-Methylcitrate <=> 2-Methyl-trans-aconitate. Reaction R11263.
3) 2-Methyl-trans-aconitate <=> (Z)-But-2-ene-1,2,3-tricarboxylate. Reaction R11264.
4) (Z)-But-2-ene-1,2,3-tricarboxylate <=> (2S,3R)-3-Hydroxybutane-1,2,3-tricarboxylate. (2S,3R)-3-Hydroxybutane-1,2,3-tricarboxylate <=> (Z)-But-2-ene-1,2,3-tricarboxylate + H2O (R04425, EC 4.2.1.99). Catalysed by aconitate hydratase A / 2-methylisocitrate dehydratase: acnA, IM25_16685.
5) (2S,3R)-3-Hydroxybutane-1,2,3-tricarboxylate <=> Succinate. (2S,3R)-3-Hydroxybutane-1,2,3-tricarboxylate <=> Pyruvate + Succinate (R00409, EC 4.1.3.30). Catalysed by isocitrate/methylisocitrate lyase: IM25_01580.
6) Succinate <=> Fumarate. Reaction R02164 (IM25_19580, IM25_22330, IM25_19575, IM25_22335, IM25_22320, IM25_22325), as in step 8 of reaction sequence 3.
7) Fumarate <=> (S)-Malate. Reaction R01082 (IM25_12120, aspA), as in step 9 of reaction sequence 3.
8) (S)-Malate <=> Oxaloacetate. Reaction R00361 (IM25_15285, IM25_17110), as in step 10 of reaction sequence 3.

Reaction sequence 79 (genes listed for only part of it):
1) L-Tyrosine <=> 3-(4-Hydroxyphenyl)pyruvate. L-Tyrosine + 2-Oxoglutarate <=> 3-(4-Hydroxyphenyl)pyruvate + L-Glutamate (R00734, EC 2.6.1.9). Catalysed by histidinol-phosphate aminotransferase: IM25_07625, IM25_19445.
2) 3-(4-Hydroxyphenyl)pyruvate <=> Homogentisate. 3-(4-Hydroxyphenyl)pyruvate + Oxygen <=> Homogentisate + CO2 (R02521, EC 1.13.11.27). Catalysed by 4-hydroxyphenylpyruvate dioxygenase: IM25_04550.
3) Homogentisate <=> 4-Maleylacetoacetate. Homogentisate + Oxygen <=> 4-Maleylacetoacetate (R02519, EC 1.13.11.5). Catalysed by homogentisate 1,2-dioxygenase: IM25_04445.
4) 4-Maleylacetoacetate <=> 4-Fumarylacetoacetate. Reaction R03181.
5) 4-Fumarylacetoacetate <=> Acetoacetate + Fumarate. Acetoacetate + Fumarate <=> 4-Fumarylacetoacetate + H2O (R01364, EC 3.7.1.2). Catalysed by fumarylacetoacetase: IM25_04435.

Reaction sequence 80 (genes listed for only part of it):
1) L-Valine <=> 3-Methyl-2-oxobutanoic acid. Reaction R01214 (IM25_20045), as in step 5 of reaction sequence 7.
2) 3-Methyl-2-oxobutanoic acid <=> 2-Dehydropantoate. 5,10-Methylenetetrahydrofolate + 3-Methyl-2-oxobutanoic acid + H2O <=> Tetrahydrofolate + 2-Dehydropantoate (R01226, EC 2.1.2.11). Catalysed by 3-methyl-2-oxobutanoate hydroxymethyltransferase: IM25_20120.
3) 2-Dehydropantoate <=> (R)-Pantoate. Reaction R02472.
4) New starting compound: L-Aspartate <=> beta-Alanine. L-Aspartate <=> beta-Alanine + CO2 (R00489, EC 4.1.1.11, 4.1.1.15). Catalysed by aspartate 1-decarboxylase: IM25_08585; glutamate decarboxylase: IM25_20845.
5) (R)-Pantoate + beta-Alanine <=> Pantothenate. ATP + (R)-Pantoate + beta-Alanine <=> AMP + Diphosphate + Pantothenate (R02473, EC 6.3.2.1). Catalysed by pantoate--beta-alanine ligase: IM25_08580.

Reaction sequence 81 (genes listed for only part of it):
1) GTP <=> (8S)-3',8-Cyclo-7,8-dihydroguanosine 5'-triphosphate. GTP + S-Adenosyl-L-methionine + Reduced acceptor <=> (8S)-3',8-Cyclo-7,8-dihydroguanosine 5'-triphosphate + 5'-Deoxyadenosine + L-Methionine + Acceptor (R09394, EC 4.1.99.22). Catalysed by GTP 3',8-cyclase: IM25_21110.
2) (8S)-3',8-Cyclo-7,8-dihydroguanosine 5'-triphosphate <=> Precursor Z. (8S)-3',8-Cyclo-7,8-dihydroguanosine 5'-triphosphate + H2O <=> Precursor Z + Diphosphate (R11372, EC 4.6.1.17). Catalysed by cyclic pyranopterin monophosphate synthase: IM25_21120.
3) Precursor Z <=> Molybdopterin. Precursor Z + 2 Thiocarboxy-[sulfur-carrier protein] <=> Molybdopterin + 2 Sulfur-carrier protein (R09395, EC 2.8.1.12). Catalysed by molybdopterin synthase catalytic subunit: IM25_21125.
4) Molybdopterin <=> Adenylated molybdopterin. Reaction R09726.
5) Adenylated molybdopterin <=> Molybdoenzyme molybdenum cofactor. Adenylated molybdopterin + Molybdate <=> Molybdoenzyme molybdenum cofactor + AMP + H2O (R09735, EC 2.10.1.1). Catalysed by molybdopterin molybdotransferase: IM25_11110, IM25_21115, IM25_21710.

Reaction sequence 82 (genes listed for only part of it):
1) L-Glutamate + L-Cysteine <=> gamma-L-Glutamyl-L-cysteine. ATP + L-Glutamate + L-Cysteine <=> ADP + Orthophosphate + gamma-L-Glutamyl-L-cysteine (R00894, EC 6.3.2.2). Catalysed by glutamate---cysteine ligase: IM25_11340; glutamate---cysteine ligase / carboxylate-amine ligase: IM25_01880, IM25_14525.
2) New starting compound: L-Histidine <=> Hercynine. L-Histidine + 3 S-Adenosyl-L-methionine + H+ <=> Hercynine + 3 S-Adenosyl-L-homocysteine (R01169, EC 2.1.1.44). Catalysed by L-histidine Nalpha-methyltransferase: IM25_11355.
3) gamma-L-Glutamyl-L-cysteine + Hercynine <=> gamma-L-Glutamyl-S-(hercyn-2-yl)-L-cysteine S-oxide. Hercynine + gamma-L-Glutamyl-L-cysteine + Oxygen <=> gamma-L-Glutamyl-S-(hercyn-2-yl)-L-cysteine S-oxide + H2O (R11013, EC 1.14.99.50). Catalysed by gamma-glutamyl hercynylcysteine S-oxide synthase: IM25_11345.
4) gamma-L-Glutamyl-S-(hercyn-2-yl)-L-cysteine S-oxide <=> S-(Hercyn-2-yl)-L-cysteine S-oxide. gamma-L-Glutamyl-S-(hercyn-2-yl)-L-cysteine S-oxide + H2O <=> S-(Hercyn-2-yl)-L-cysteine S-oxide + L-Glutamate (R11021, EC 3.5.1.118). Catalysed by gamma-glutamyl hercynylcysteine S-oxide hydrolase: IM25_11350.
5) S-(Hercyn-2-yl)-L-cysteine S-oxide <=> Ergothioneine. Reaction R11023.

Reaction sequence 83:
1) Chorismate <=> Prephenate (R01715, EC 5.4.99.5). Catalysed by chorismate mutase: IM25_10925, IM25_13540.
2) Prephenate <=> Phenylpyruvate. Prephenate <=> Phenylpyruvate + H2O + CO2 (R01373, EC 4.2.1.51). Catalysed by prephenate dehydratase: IM25_07215.
3) Phenylpyruvate <=> L-Phenylalanine. L-Phenylalanine + 2-Oxoglutarate <=> Phenylpyruvate + L-Glutamate (R00694, EC 2.6.1.9). Catalysed by histidinol-phosphate aminotransferase: IM25_07625, IM25_19445.

Reaction sequence 84 (genes listed for only part of it):
1) Tetrahydrofolate <=> 5,10-Methylenetetrahydrofolate. 5,10-Methylenetetrahydrofolate + Glycine + H2O <=> Tetrahydrofolate + L-Serine (R00945, EC 2.1.2.1). Catalysed by glycine hydroxymethyltransferase: IM25_11625.
2) 5,10-Methylenetetrahydrofolate <=> 5,10-Methenyltetrahydrofolate. 5,10-Methylenetetrahydrofolate + NADP+ <=> 5,10-Methenyltetrahydrofolate + NADPH (R01220, EC 1.5.1.5). Catalysed by methylenetetrahydrofolate dehydrogenase (NADP+) / methenyltetrahydrofolate cyclohydrolase: IM25_22380.
3) 5,10-Methenyltetrahydrofolate <=> 10-Formyltetrahydrofolate. 5,10-Methenyltetrahydrofolate + H2O <=> 10-Formyltetrahydrofolate + H+ (R01655, EC 3.5.4.9). Catalysed by methylenetetrahydrofolate dehydrogenase (NADP+) / methenyltetrahydrofolate cyclohydrolase: IM25_22380.
4) 10-Formyltetrahydrofolate <=> Tetrahydrofolate. Reaction R00943.

Reaction sequence 85 (genes listed for only part of it):
1) Pyruvate <=> (R)-2-Methylmalate. Reaction R07399.
2) (R)-2-Methylmalate <=> 2-Methylmaleate. (R)-2-Methylmalate <=> 2-Methylmaleate + H2O (R03896, EC 4.2.1.35). Catalysed by 3-isopropylmalate/(R)-2-methylmalate dehydratase large subunit: IM25_20685; 3-isopropylmalate/(R)-2-methylmalate dehydratase small subunit: IM25_20680.
3) 2-Methylmaleate <=> D-erythro-3-Methylmalate. 2-Methylmaleate + H2O <=> D-erythro-3-Methylmalate (R03898, EC 4.2.1.35). Catalysed by 3-isopropylmalate/(R)-2-methylmalate dehydratase large subunit: IM25_20685; 3-isopropylmalate/(R)-2-methylmalate dehydratase small subunit: IM25_20680.
4) D-erythro-3-Methylmalate <=> 2-Oxobutanoate. 2-Oxobutanoate + CO2 + NADH + H+ <=> D-erythro-3-Methylmalate + NAD+ (R00994, EC 1.1.1.85). Catalysed by 3-isopropylmalate dehydrogenase: IM25_19105, IM25_20730.

Reaction sequence 86 (genes listed for only part of it):
1) GMP <=> Guanosine. GMP + H2O <=> Guanosine + Orthophosphate (R01227, EC 3.1.3.5). Catalysed by 5'-nucleotidase: IM25_07620; 5'-nucleotidase: IM25_17595; 5'/3'-nucleotidase: IM25_01500.
2) Guanosine <=> Guanine. Guanosine + Orthophosphate <=> Guanine + alpha-D-Ribose 1-phosphate (R02147, EC 2.4.2.1). Catalysed by purine-nucleoside phosphorylase: IM25_22260; purine-nucleoside/S-methyl-5'-thioadenosine phosphorylase / adenosine deaminase: IM25_19755; purine/pyrimidine-nucleoside phosphorylase: IM25_17440.
3) Guanine <=> Xanthine. Reaction R01676.
4) Xanthine <=> Urate. Reaction R02103 (IM25_21055, IM25_21060, IM25_21065), as in step 1 of reaction sequence 25.

Reaction sequence 87:
1) Starch <=> D-Glucose 1-phosphate. Starch + Orthophosphate <=> Amylose + D-Glucose 1-phosphate (R02111, EC 2.4.1.1). Catalysed by glycogen phosphorylase: IM25_14065; 4-alpha-glucanotransferase: IM25_13580.
2) D-Glucose 1-phosphate <=> D-Glucose 6-phosphate (R08639, EC 5.4.2.2). Catalysed by phosphoglucomutase: IM25_21245.

Reaction sequence 88 (genes listed for only part of it):
1) Lycopene <=> gamma-Carotene (R05341, EC 5.5.1.19). Catalysed by lycopene beta-cyclase: IM25_16665.
2) gamma-Carotene <=> beta-Carotene (R03824, EC 5.5.1.19). Catalysed by lycopene beta-cyclase: IM25_16665.
3) beta-Carotene => beta-Cryptoxanthin. Reaction R07558.
4) beta-Cryptoxanthin => Zeaxanthin. Reaction R07559.

Further reactions:
- (25R)-3alpha,7alpha,12alpha-Trihydroxy-5beta-cholestan-26-oyl-CoA <=> (25S)-3alpha,7alpha,12alpha-Trihydroxy-5beta-cholestan-26-oyl-CoA (R08734, EC 5.1.99.4). Catalysed by alpha-methylacyl-CoA racemase: IM25_02080, IM25_04355.
- (25R)-3alpha,7alpha-Dihydroxy-5beta-cholestanoyl-CoA <=> (25S)-3alpha,7alpha-Dihydroxy-5beta-cholestanoyl-CoA (R08739, EC 5.1.99.4). Catalysed by alpha-methylacyl-CoA racemase: IM25_02080, IM25_04355.
- Obtusifoliol <=> 4alpha-Methyl-5alpha-ergosta-8,14,24(28)-trien-3beta-ol. Obtusifoliol + 3 [Reduced NADPH---hemoprotein reductase] + 3 Oxygen <=> 4alpha-Methyl-5alpha-ergosta-8,14,24(28)-trien-3beta-ol + Formate + 3 [Oxidized NADPH---hemoprotein reductase] + 4 H2O (R05731, EC 1.14.14.154). Catalysed by sterol 14alpha-demethylase: IM25_09960.
- 3-Hydroxypropionyl-CoA <=> Propenoyl-CoA. 3-Hydroxypropionyl-CoA <=> Propenoyl-CoA + H2O (R03045, EC 4.2.1.17). Catalysed by enoyl-CoA hydratase: IM25_13775, IM25_20955; 3-hydroxyacyl-CoA dehydrogenase / enoyl-CoA hydratase / 3-hydroxybutyryl-CoA epimerase: IM25_08045.
- Propenoyl-CoA <=> Propanoyl-CoA. Propanoyl-CoA + NADP+ <=> Propenoyl-CoA + NADPH + H+ (R00919, EC 1.3.1.-). Catalysed by acrylyl-CoA reductase (NADPH): IM25_06720.
- 2-Methylfumaryl-CoA <=> 3-Methylfumaryl-CoA (R09283, EC 5.4.1.3). Catalysed by 2-methylfumaryl-CoA isomerase: IM25_05515.
- Lanosterol <=> 4,4-Dimethyl-5alpha-cholesta-8,14,24-trien-3beta-ol. Lanosterol + 3 [Reduced NADPH---hemoprotein reductase] + 3 Oxygen <=> 4,4-Dimethyl-5alpha-cholesta-8,14,24-trien-3beta-ol + Formate + 3 [Oxidized NADPH---hemoprotein reductase] + 4 H2O (R05640, EC 1.14.14.154). Catalysed by sterol 14alpha-demethylase: IM25_09960.
- 7,9,12-Octaketide intermediate 3 <=> Octaketide bicyclic intermediate. 7,9,12-Octaketide intermediate 3 <=> Octaketide bicyclic intermediate + H2O (R09305, EC 4.-.-.-). Catalysed by cyclase: IM25_05170.
- OPC8-CoA <=> trans-2-Enoyl-OPC8-CoA. OPC8-CoA + FAD <=> trans-2-Enoyl-OPC8-CoA + FADH2 (R07888, EC 1.3.3.6). Catalysed by acyl-CoA oxidase: IM25_01165.
- 3-Oxo-OPC8-CoA <=> OPC6-CoA. OPC6-CoA + Acetyl-CoA <=> CoA + 3-Oxo-OPC8-CoA (R07891, EC 2.3.1.16). Catalysed by acetyl-CoA acyltransferase: IM25_09000, IM25_09110, IM25_14575, IM25_05505, IM25_07250.
- OPC6-CoA <=> trans-2-Enoyl-OPC6-CoA. OPC6-CoA + FAD <=> trans-2-Enoyl-OPC6-CoA + FADH2 (R07892, EC 1.3.3.6). Catalysed by acyl-CoA oxidase: IM25_01165.
- 3-Oxo-OPC6-CoA <=> OPC4-CoA. OPC4-CoA + Acetyl-CoA <=> CoA + 3-Oxo-OPC6-CoA (R07895, EC 2.3.1.16). Catalysed by acetyl-CoA acyltransferase: IM25_09000, IM25_09110, IM25_14575, IM25_05505, IM25_07250.
- OPC4-CoA <=> trans-2-Enoyl-OPC4-CoA. OPC4-CoA + FAD <=> trans-2-Enoyl-OPC4-CoA + FADH2 (R07896, EC 1.3.3.6). Catalysed by acyl-CoA oxidase: IM25_01165.
- 3-Oxo-OPC4-CoA <=> (+)-7-Isojasmonic acid CoA. (+)-7-Isojasmonic acid CoA + Acetyl-CoA <=> CoA + 3-Oxo-OPC4-CoA (R07899, EC 2.3.1.16). Catalysed by acetyl-CoA acyltransferase: IM25_09000, IM25_09110, IM25_14575, IM25_05505, IM25_07250.

This pathway is Metabolic pathways - Rhodococcus sp. p52.
KEGG pathway rhq01100
